EMBL GEMs Mycobacterium avium subsp paratuberculosis K 10: Threonine and Lysine Metabolism
Organism: Mycobacterium avium subsp paratuberculosis K 10
14 reactions and 16 genes.
The model file names no subsystems; reactions are grouped by the subsystem or pathway that their identifiers have in BiGG, VMH, KEGG or MetaCyc, so a group may be only a fragment of its pathway.

- L-2-Amino-3-oxobutanoate + H+ → Aminoacetone + CO2 in the cytosol. L-2-amino-3-oxobutanoate decarboxylation (spontaneous) (EC 1.1.1.381), spontaneous (no gene).
- L-Aspartate + ATP ⇌ 4-Phospho-L-aspartate + ADP in the cytosol. Aspartate kinase (EC 2.7.2.4), encoded by WP_003877007.1.
- L-Aspartate 4-semialdehyde + NADP+ + Phosphate ⇌ 4-Phospho-L-aspartate + H+ + NADPH in the cytosol. Aspartate-semialdehyde dehydrogenase (EC 1.2.1.11), encoded by WP_003877006.1.
- L-Homoserine + NADP+ ⇌ L-Aspartate 4-semialdehyde + H+ + NADPH in the cytosol. Homoserine dehydrogenase (NADPH) (EC 1.1.1.3), encoded by WP_003877288.1.
- L-Aspartate 4-semialdehyde + Pyruvate → 2,3-Dihydrodipicolinate + H+ + 2 H2O in the cytosol. Dihydrodipicolinate synthase, encoded by WP_003875193.1 or WP_003877588.1.
- 2,3-Dihydrodipicolinate + H+ + NADPH → NADP+ + 2,3,4,5-Tetrahydrodipicolinate in the cytosol. Dihydrodipicolinate reductase (NADPH) (EC 1.3.1.26), encoded by WP_003875178.1 or WP_010949762.1.
- H2O + Succinyl-CoA + 2,3,4,5-Tetrahydrodipicolinate → CoA + N-Succinyl-2-L-amino-6-oxoheptanedioate in the cytosol. Tetrahydrodipicolinate succinylase (EC 2.3.1.117), encoded by WP_010949656.1.
- 2-Oxoglutarate + N-Succinyl-LL-2,6-diaminoheptanedioate ⇌ L-Glutamate + N-Succinyl-2-L-amino-6-oxoheptanedioate in the cytosol. Succinyldiaminopimelate transaminase (EC 2.6.1.17), encoded by WP_003872936.1 or WP_003878490.1.
- ATP + L-Homoserine → ADP + H+ + O-Phospho-L-homoserine in the cytosol. Homoserine kinase (EC 2.7.1.39), encoded by WP_010949610.1.
- H2O + O-Phospho-L-homoserine → Phosphate + L-Threonine in the cytosol. Threonine synthase (EC 4.2.3.1), encoded by WP_003873235.1.
- H2O + N-Succinyl-LL-2,6-diaminoheptanedioate → LL-2,6-Diaminoheptanedioate + Succinate in the cytosol. Succinyl-diaminopimelate desuccinylase (EC 3.5.1.18), encoded by WP_010949654.1.
- LL-2,6-Diaminoheptanedioate ⇌ Meso-2,6-Diaminoheptanedioate in the cytosol. Diaminopimelate epimerase (EC 5.1.1.7), encoded by WP_003878625.1.
- Meso-2,6-Diaminoheptanedioate + H+ → CO2 + L-Lysine in the cytosol. Diaminopimelate decarboxylase (EC 4.1.1.20), encoded by WP_003877287.1.
- H+ + L-Lysine → 1,5-Diaminopentane + CO2 in the cytosol. Lysine decarboxylase (EC 4.1.1.18), encoded by WP_003872520.1.

Genes: WP_003877006.1, WP_003877007.1, WP_003877287.1, WP_003878625.1, WP_003875178.1, WP_010949762.1, WP_003875193.1, WP_003877588.1, WP_003877288.1, WP_010949610.1, WP_003872520.1, WP_010949654.1, WP_003872936.1, WP_003878490.1, WP_010949656.1, WP_003873235.1